# Liver carboxylesterase 1 (gene CES1, UniProt P23141, HMDBP00497, locus 16q22.2); also called ACAT, Acyl-coenzyme A:cholesterol acyltransferase, Brain carboxylesterase hBr1, Cocaine carboxylesterase, Egasyn, HMSE, Monocyte/macrophage serine esterase, REH, Retinyl ester hydrolase, Serine esterase 1, TGH, Triacylglycerol hydrolase, Carboxylesterase 1, Methylumbelliferyl-acetate deacetylase 1, CE-1, hCE-1 (part 19 of 28)

Organism: Homo sapiens

## Associated metabolites
TG(22:1(13Z)/22:6(4Z,7Z,10Z,13Z,16Z,19Z)/18:3(6Z,9Z,12Z)); TG(22:1(13Z)/22:6(4Z,7Z,10Z,13Z,16Z,19Z)/20:2n6); TG(22:1(13Z)/22:6(4Z,7Z,10Z,13Z,16Z,19Z)/20:3n6); TG(22:1(13Z)/22:6(4Z,7Z,10Z,13Z,16Z,19Z)/20:4(5Z,8Z,11Z,14Z)); TG(22:1(13Z)/22:6(4Z,7Z,10Z,13Z,16Z,19Z)/22:2(13Z,16Z)); TG(22:1(13Z)/22:6(4Z,7Z,10Z,13Z,16Z,19Z)/22:4(7Z,10Z,13Z,16Z)); TG(22:1(13Z)/22:6(4Z,7Z,10Z,13Z,16Z,19Z)/22:5(4Z,7Z,10Z,13Z,16Z)); TG(22:1(13Z)/22:6(4Z,7Z,10Z,13Z,16Z,19Z)/18:3(9Z,12Z,15Z)); TG(22:1(13Z)/22:6(4Z,7Z,10Z,13Z,16Z,19Z)/18:4(6Z,9Z,12Z,15Z)); TG(22:1(13Z)/22:6(4Z,7Z,10Z,13Z,16Z,19Z)/20:4(8Z,11Z,14Z,17Z)); TG(22:1(13Z)/22:6(4Z,7Z,10Z,13Z,16Z,19Z)/20:5(5Z,8Z,11Z,14Z,17Z)); TG(22:1(13Z)/22:6(4Z,7Z,10Z,13Z,16Z,19Z)/22:5(7Z,10Z,13Z,16Z,19Z)); TG(22:1(13Z)/22:6(4Z,7Z,10Z,13Z,16Z,19Z)/22:6(4Z,7Z,10Z,13Z,16Z,19Z)); TG(22:1(13Z)/22:6(4Z,7Z,10Z,13Z,16Z,19Z)/O-18:0); TG(22:1(13Z)/O-18:0/22:1(13Z)); TG(22:1(13Z)/O-18:0/24:1(15Z)); TG(22:1(13Z)/O-18:0/18:2(9Z,12Z)); TG(22:1(13Z)/O-18:0/18:3(6Z,9Z,12Z)); TG(22:1(13Z)/O-18:0/20:2n6); TG(22:1(13Z)/O-18:0/20:3n6); TG(22:1(13Z)/O-18:0/20:4(5Z,8Z,11Z,14Z)); TG(22:1(13Z)/O-18:0/22:2(13Z,16Z)); TG(22:1(13Z)/O-18:0/22:4(7Z,10Z,13Z,16Z)); TG(22:1(13Z)/O-18:0/22:5(4Z,7Z,10Z,13Z,16Z)); TG(22:1(13Z)/O-18:0/18:3(9Z,12Z,15Z)); TG(22:1(13Z)/O-18:0/18:4(6Z,9Z,12Z,15Z)); TG(22:1(13Z)/O-18:0/20:4(8Z,11Z,14Z,17Z)); TG(22:1(13Z)/O-18:0/20:5(5Z,8Z,11Z,14Z,17Z)); TG(22:1(13Z)/O-18:0/22:5(7Z,10Z,13Z,16Z,19Z)); TG(22:1(13Z)/O-18:0/22:6(4Z,7Z,10Z,13Z,16Z,19Z)); TG(24:1(15Z)/14:0/24:1(15Z)); TG(24:1(15Z)/14:0/18:2(9Z,12Z)); TG(24:1(15Z)/14:0/18:3(6Z,9Z,12Z)); TG(24:1(15Z)/14:0/20:2n6); TG(24:1(15Z)/14:0/20:3n6); TG(24:1(15Z)/14:0/20:4(5Z,8Z,11Z,14Z)); TG(24:1(15Z)/14:0/22:2(13Z,16Z)); TG(24:1(15Z)/14:0/22:4(7Z,10Z,13Z,16Z)); TG(24:1(15Z)/14:0/22:5(4Z,7Z,10Z,13Z,16Z)); TG(24:1(15Z)/14:0/18:3(9Z,12Z,15Z)); TG(24:1(15Z)/14:0/18:4(6Z,9Z,12Z,15Z)); TG(24:1(15Z)/14:0/20:4(8Z,11Z,14Z,17Z)); TG(24:1(15Z)/14:0/20:5(5Z,8Z,11Z,14Z,17Z)); TG(24:1(15Z)/14:0/22:5(7Z,10Z,13Z,16Z,19Z)); TG(24:1(15Z)/14:0/22:6(4Z,7Z,10Z,13Z,16Z,19Z)); TG(24:1(15Z)/14:0/O-18:0); TG(24:1(15Z)/15:0/24:1(15Z)); TG(24:1(15Z)/15:0/18:2(9Z,12Z)); TG(24:1(15Z)/15:0/18:3(6Z,9Z,12Z)); TG(24:1(15Z)/15:0/20:2n6); TG(24:1(15Z)/15:0/20:3n6); TG(24:1(15Z)/15:0/20:4(5Z,8Z,11Z,14Z)); TG(24:1(15Z)/15:0/22:2(13Z,16Z)); TG(24:1(15Z)/15:0/22:4(7Z,10Z,13Z,16Z)); TG(24:1(15Z)/15:0/22:5(4Z,7Z,10Z,13Z,16Z)); TG(24:1(15Z)/15:0/18:3(9Z,12Z,15Z)); TG(24:1(15Z)/15:0/18:4(6Z,9Z,12Z,15Z)); TG(24:1(15Z)/15:0/20:4(8Z,11Z,14Z,17Z)); TG(24:1(15Z)/15:0/20:5(5Z,8Z,11Z,14Z,17Z)); TG(24:1(15Z)/15:0/22:5(7Z,10Z,13Z,16Z,19Z)); TG(24:1(15Z)/15:0/22:6(4Z,7Z,10Z,13Z,16Z,19Z)); TG(24:1(15Z)/15:0/O-18:0); TG(24:1(15Z)/16:0/24:1(15Z)); TG(24:1(15Z)/16:0/18:2(9Z,12Z)); TG(24:1(15Z)/16:0/18:3(6Z,9Z,12Z)); TG(24:1(15Z)/16:0/20:2n6); TG(24:1(15Z)/16:0/20:3n6); TG(24:1(15Z)/16:0/20:4(5Z,8Z,11Z,14Z)); TG(24:1(15Z)/16:0/22:2(13Z,16Z)); TG(24:1(15Z)/16:0/22:4(7Z,10Z,13Z,16Z)); TG(24:1(15Z)/16:0/22:5(4Z,7Z,10Z,13Z,16Z)); TG(24:1(15Z)/16:0/18:3(9Z,12Z,15Z)); TG(24:1(15Z)/16:0/18:4(6Z,9Z,12Z,15Z)); TG(24:1(15Z)/16:0/20:4(8Z,11Z,14Z,17Z)); TG(24:1(15Z)/16:0/20:5(5Z,8Z,11Z,14Z,17Z)); TG(24:1(15Z)/16:0/22:5(7Z,10Z,13Z,16Z,19Z)); TG(24:1(15Z)/16:0/22:6(4Z,7Z,10Z,13Z,16Z,19Z)); TG(24:1(15Z)/16:0/O-18:0); TG(24:1(15Z)/18:0/24:1(15Z)); TG(24:1(15Z)/18:0/18:2(9Z,12Z)); TG(24:1(15Z)/18:0/18:3(6Z,9Z,12Z)); TG(24:1(15Z)/18:0/20:2n6); TG(24:1(15Z)/18:0/20:3n6); TG(24:1(15Z)/18:0/20:4(5Z,8Z,11Z,14Z)); TG(24:1(15Z)/18:0/22:2(13Z,16Z)); TG(24:1(15Z)/18:0/22:4(7Z,10Z,13Z,16Z)); TG(24:1(15Z)/18:0/22:5(4Z,7Z,10Z,13Z,16Z)); TG(24:1(15Z)/18:0/18:3(9Z,12Z,15Z)); TG(24:1(15Z)/18:0/18:4(6Z,9Z,12Z,15Z)); TG(24:1(15Z)/18:0/20:4(8Z,11Z,14Z,17Z)); TG(24:1(15Z)/18:0/20:5(5Z,8Z,11Z,14Z,17Z)); TG(24:1(15Z)/18:0/22:5(7Z,10Z,13Z,16Z,19Z)); TG(24:1(15Z)/18:0/22:6(4Z,7Z,10Z,13Z,16Z,19Z)); TG(24:1(15Z)/18:0/O-18:0); TG(24:1(15Z)/20:0/24:1(15Z)); TG(24:1(15Z)/20:0/18:2(9Z,12Z)); TG(24:1(15Z)/20:0/18:3(6Z,9Z,12Z)); TG(24:1(15Z)/20:0/20:2n6); TG(24:1(15Z)/20:0/20:3n6); TG(24:1(15Z)/20:0/20:4(5Z,8Z,11Z,14Z)); TG(24:1(15Z)/20:0/22:2(13Z,16Z)); TG(24:1(15Z)/20:0/22:4(7Z,10Z,13Z,16Z)); TG(24:1(15Z)/20:0/22:5(4Z,7Z,10Z,13Z,16Z)); TG(24:1(15Z)/20:0/18:3(9Z,12Z,15Z)); TG(24:1(15Z)/20:0/18:4(6Z,9Z,12Z,15Z)); TG(24:1(15Z)/20:0/20:4(8Z,11Z,14Z,17Z)); TG(24:1(15Z)/20:0/20:5(5Z,8Z,11Z,14Z,17Z)); TG(24:1(15Z)/20:0/22:5(7Z,10Z,13Z,16Z,19Z)); TG(24:1(15Z)/20:0/22:6(4Z,7Z,10Z,13Z,16Z,19Z)); TG(24:1(15Z)/20:0/O-18:0); TG(24:1(15Z)/22:0/24:1(15Z)); TG(24:1(15Z)/22:0/18:2(9Z,12Z)); TG(24:1(15Z)/22:0/18:3(6Z,9Z,12Z)); TG(24:1(15Z)/22:0/20:2n6); TG(24:1(15Z)/22:0/20:3n6); TG(24:1(15Z)/22:0/20:4(5Z,8Z,11Z,14Z)); TG(24:1(15Z)/22:0/22:2(13Z,16Z)); TG(24:1(15Z)/22:0/22:4(7Z,10Z,13Z,16Z)); TG(24:1(15Z)/22:0/22:5(4Z,7Z,10Z,13Z,16Z)); TG(24:1(15Z)/22:0/18:3(9Z,12Z,15Z)); TG(24:1(15Z)/22:0/18:4(6Z,9Z,12Z,15Z)); TG(24:1(15Z)/22:0/20:4(8Z,11Z,14Z,17Z)); TG(24:1(15Z)/22:0/20:5(5Z,8Z,11Z,14Z,17Z)); TG(24:1(15Z)/22:0/22:5(7Z,10Z,13Z,16Z,19Z)); TG(24:1(15Z)/22:0/22:6(4Z,7Z,10Z,13Z,16Z,19Z)); TG(24:1(15Z)/22:0/O-18:0); TG(24:1(15Z)/24:0/24:1(15Z)); TG(24:1(15Z)/24:0/18:2(9Z,12Z)); TG(24:1(15Z)/24:0/18:3(6Z,9Z,12Z)); TG(24:1(15Z)/24:0/20:2n6); TG(24:1(15Z)/24:0/20:3n6); TG(24:1(15Z)/24:0/20:4(5Z,8Z,11Z,14Z)); TG(24:1(15Z)/24:0/22:2(13Z,16Z)); TG(24:1(15Z)/24:0/22:4(7Z,10Z,13Z,16Z)); TG(24:1(15Z)/24:0/22:5(4Z,7Z,10Z,13Z,16Z)); TG(24:1(15Z)/24:0/18:3(9Z,12Z,15Z)); TG(24:1(15Z)/24:0/18:4(6Z,9Z,12Z,15Z)); TG(24:1(15Z)/24:0/20:4(8Z,11Z,14Z,17Z)); TG(24:1(15Z)/24:0/20:5(5Z,8Z,11Z,14Z,17Z)); TG(24:1(15Z)/24:0/22:5(7Z,10Z,13Z,16Z,19Z)); TG(24:1(15Z)/24:0/22:6(4Z,7Z,10Z,13Z,16Z,19Z)); TG(24:1(15Z)/24:0/O-18:0); TG(24:1(15Z)/14:1(9Z)/24:1(15Z)); TG(24:1(15Z)/14:1(9Z)/18:2(9Z,12Z)); TG(24:1(15Z)/14:1(9Z)/18:3(6Z,9Z,12Z)); TG(24:1(15Z)/14:1(9Z)/20:2n6); TG(24:1(15Z)/14:1(9Z)/20:3n6); TG(24:1(15Z)/14:1(9Z)/20:4(5Z,8Z,11Z,14Z)); TG(24:1(15Z)/14:1(9Z)/22:2(13Z,16Z)); TG(24:1(15Z)/14:1(9Z)/22:4(7Z,10Z,13Z,16Z)); TG(24:1(15Z)/14:1(9Z)/22:5(4Z,7Z,10Z,13Z,16Z)); TG(24:1(15Z)/14:1(9Z)/18:3(9Z,12Z,15Z)); TG(24:1(15Z)/14:1(9Z)/18:4(6Z,9Z,12Z,15Z)); TG(24:1(15Z)/14:1(9Z)/20:4(8Z,11Z,14Z,17Z)); TG(24:1(15Z)/14:1(9Z)/20:5(5Z,8Z,11Z,14Z,17Z)); TG(24:1(15Z)/14:1(9Z)/22:5(7Z,10Z,13Z,16Z,19Z)); TG(24:1(15Z)/14:1(9Z)/22:6(4Z,7Z,10Z,13Z,16Z,19Z)); TG(24:1(15Z)/14:1(9Z)/O-18:0); TG(24:1(15Z)/16:1(9Z)/24:1(15Z)); TG(24:1(15Z)/16:1(9Z)/18:2(9Z,12Z)); TG(24:1(15Z)/16:1(9Z)/18:3(6Z,9Z,12Z)); TG(24:1(15Z)/16:1(9Z)/20:2n6); TG(24:1(15Z)/16:1(9Z)/20:3n6); TG(24:1(15Z)/16:1(9Z)/20:4(5Z,8Z,11Z,14Z)); TG(24:1(15Z)/16:1(9Z)/22:2(13Z,16Z)); TG(24:1(15Z)/16:1(9Z)/22:4(7Z,10Z,13Z,16Z)); TG(24:1(15Z)/16:1(9Z)/22:5(4Z,7Z,10Z,13Z,16Z)); TG(24:1(15Z)/16:1(9Z)/18:3(9Z,12Z,15Z)); TG(24:1(15Z)/16:1(9Z)/18:4(6Z,9Z,12Z,15Z)); TG(24:1(15Z)/16:1(9Z)/20:4(8Z,11Z,14Z,17Z)); TG(24:1(15Z)/16:1(9Z)/20:5(5Z,8Z,11Z,14Z,17Z)); TG(24:1(15Z)/16:1(9Z)/22:5(7Z,10Z,13Z,16Z,19Z)); TG(24:1(15Z)/16:1(9Z)/22:6(4Z,7Z,10Z,13Z,16Z,19Z)); TG(24:1(15Z)/16:1(9Z)/O-18:0); TG(24:1(15Z)/18:1(11Z)/24:1(15Z)); TG(24:1(15Z)/18:1(11Z)/18:2(9Z,12Z)); TG(24:1(15Z)/18:1(11Z)/18:3(6Z,9Z,12Z)); TG(24:1(15Z)/18:1(11Z)/20:2n6); TG(24:1(15Z)/18:1(11Z)/20:3n6); TG(24:1(15Z)/18:1(11Z)/20:4(5Z,8Z,11Z,14Z)); TG(24:1(15Z)/18:1(11Z)/22:2(13Z,16Z)); TG(24:1(15Z)/18:1(11Z)/22:4(7Z,10Z,13Z,16Z)); TG(24:1(15Z)/18:1(11Z)/22:5(4Z,7Z,10Z,13Z,16Z)); TG(24:1(15Z)/18:1(11Z)/18:3(9Z,12Z,15Z)); TG(24:1(15Z)/18:1(11Z)/18:4(6Z,9Z,12Z,15Z)); TG(24:1(15Z)/18:1(11Z)/20:4(8Z,11Z,14Z,17Z)); TG(24:1(15Z)/18:1(11Z)/20:5(5Z,8Z,11Z,14Z,17Z)); TG(24:1(15Z)/18:1(11Z)/22:5(7Z,10Z,13Z,16Z,19Z)); TG(24:1(15Z)/18:1(11Z)/22:6(4Z,7Z,10Z,13Z,16Z,19Z)); TG(24:1(15Z)/18:1(11Z)/O-18:0); TG(24:1(15Z)/18:1(9Z)/24:1(15Z)); TG(24:1(15Z)/18:1(9Z)/18:2(9Z,12Z)); TG(24:1(15Z)/18:1(9Z)/18:3(6Z,9Z,12Z)); TG(24:1(15Z)/18:1(9Z)/20:2n6); TG(24:1(15Z)/18:1(9Z)/20:3n6); TG(24:1(15Z)/18:1(9Z)/20:4(5Z,8Z,11Z,14Z)); TG(24:1(15Z)/18:1(9Z)/22:2(13Z,16Z)); TG(24:1(15Z)/18:1(9Z)/22:4(7Z,10Z,13Z,16Z)); TG(24:1(15Z)/18:1(9Z)/22:5(4Z,7Z,10Z,13Z,16Z)); TG(24:1(15Z)/18:1(9Z)/18:3(9Z,12Z,15Z)); TG(24:1(15Z)/18:1(9Z)/18:4(6Z,9Z,12Z,15Z)); TG(24:1(15Z)/18:1(9Z)/20:4(8Z,11Z,14Z,17Z)); TG(24:1(15Z)/18:1(9Z)/20:5(5Z,8Z,11Z,14Z,17Z)); TG(24:1(15Z)/18:1(9Z)/22:5(7Z,10Z,13Z,16Z,19Z)); TG(24:1(15Z)/18:1(9Z)/22:6(4Z,7Z,10Z,13Z,16Z,19Z)); TG(24:1(15Z)/18:1(9Z)/O-18:0); TG(24:1(15Z)/20:1(11Z)/24:1(15Z)); TG(24:1(15Z)/20:1(11Z)/18:2(9Z,12Z)); TG(24:1(15Z)/20:1(11Z)/18:3(6Z,9Z,12Z)); TG(24:1(15Z)/20:1(11Z)/20:2n6); TG(24:1(15Z)/20:1(11Z)/20:3n6); TG(24:1(15Z)/20:1(11Z)/20:4(5Z,8Z,11Z,14Z)); TG(24:1(15Z)/20:1(11Z)/22:2(13Z,16Z)); TG(24:1(15Z)/20:1(11Z)/22:4(7Z,10Z,13Z,16Z)); TG(24:1(15Z)/20:1(11Z)/22:5(4Z,7Z,10Z,13Z,16Z)); TG(24:1(15Z)/20:1(11Z)/18:3(9Z,12Z,15Z)); TG(24:1(15Z)/20:1(11Z)/18:4(6Z,9Z,12Z,15Z)); TG(24:1(15Z)/20:1(11Z)/20:4(8Z,11Z,14Z,17Z)); TG(24:1(15Z)/20:1(11Z)/20:5(5Z,8Z,11Z,14Z,17Z)); TG(24:1(15Z)/20:1(11Z)/22:5(7Z,10Z,13Z,16Z,19Z)); TG(24:1(15Z)/20:1(11Z)/22:6(4Z,7Z,10Z,13Z,16Z,19Z)); TG(24:1(15Z)/20:1(11Z)/O-18:0); TG(24:1(15Z)/20:3(5Z,8Z,11Z)/24:1(15Z)); TG(24:1(15Z)/20:3(5Z,8Z,11Z)/18:2(9Z,12Z)); TG(24:1(15Z)/20:3(5Z,8Z,11Z)/18:3(6Z,9Z,12Z)); TG(24:1(15Z)/20:3(5Z,8Z,11Z)/20:2n6); TG(24:1(15Z)/20:3(5Z,8Z,11Z)/20:3n6); TG(24:1(15Z)/20:3(5Z,8Z,11Z)/20:4(5Z,8Z,11Z,14Z)); TG(24:1(15Z)/20:3(5Z,8Z,11Z)/22:2(13Z,16Z)); TG(24:1(15Z)/20:3(5Z,8Z,11Z)/22:4(7Z,10Z,13Z,16Z)); TG(24:1(15Z)/20:3(5Z,8Z,11Z)/22:5(4Z,7Z,10Z,13Z,16Z)); TG(24:1(15Z)/20:3(5Z,8Z,11Z)/18:3(9Z,12Z,15Z)); TG(24:1(15Z)/20:3(5Z,8Z,11Z)/18:4(6Z,9Z,12Z,15Z)); TG(24:1(15Z)/20:3(5Z,8Z,11Z)/20:4(8Z,11Z,14Z,17Z)); TG(24:1(15Z)/20:3(5Z,8Z,11Z)/20:5(5Z,8Z,11Z,14Z,17Z)); TG(24:1(15Z)/20:3(5Z,8Z,11Z)/22:5(7Z,10Z,13Z,16Z,19Z)); TG(24:1(15Z)/20:3(5Z,8Z,11Z)/22:6(4Z,7Z,10Z,13Z,16Z,19Z)); TG(24:1(15Z)/20:3(5Z,8Z,11Z)/O-18:0); TG(24:1(15Z)/22:1(13Z)/24:1(15Z)); TG(24:1(15Z)/22:1(13Z)/18:2(9Z,12Z)); TG(24:1(15Z)/22:1(13Z)/18:3(6Z,9Z,12Z)); TG(24:1(15Z)/22:1(13Z)/20:2n6); TG(24:1(15Z)/22:1(13Z)/20:3n6); TG(24:1(15Z)/22:1(13Z)/20:4(5Z,8Z,11Z,14Z)); TG(24:1(15Z)/22:1(13Z)/22:2(13Z,16Z)); TG(24:1(15Z)/22:1(13Z)/22:4(7Z,10Z,13Z,16Z)); TG(24:1(15Z)/22:1(13Z)/22:5(4Z,7Z,10Z,13Z,16Z)); TG(24:1(15Z)/22:1(13Z)/18:3(9Z,12Z,15Z)); TG(24:1(15Z)/22:1(13Z)/18:4(6Z,9Z,12Z,15Z)); TG(24:1(15Z)/22:1(13Z)/20:4(8Z,11Z,14Z,17Z)); TG(24:1(15Z)/22:1(13Z)/20:5(5Z,8Z,11Z,14Z,17Z)); TG(24:1(15Z)/22:1(13Z)/22:5(7Z,10Z,13Z,16Z,19Z)); TG(24:1(15Z)/22:1(13Z)/22:6(4Z,7Z,10Z,13Z,16Z,19Z)); TG(24:1(15Z)/22:1(13Z)/O-18:0); TG(24:1(15Z)/24:1(15Z)/24:1(15Z)); TG(24:1(15Z)/24:1(15Z)/18:2(9Z,12Z)); TG(24:1(15Z)/24:1(15Z)/18:3(6Z,9Z,12Z)); TG(24:1(15Z)/24:1(15Z)/20:2n6); TG(24:1(15Z)/24:1(15Z)/20:3n6); TG(24:1(15Z)/24:1(15Z)/20:4(5Z,8Z,11Z,14Z)); TG(24:1(15Z)/24:1(15Z)/22:2(13Z,16Z)); TG(24:1(15Z)/24:1(15Z)/22:4(7Z,10Z,13Z,16Z)); TG(24:1(15Z)/24:1(15Z)/22:5(4Z,7Z,10Z,13Z,16Z)); TG(24:1(15Z)/24:1(15Z)/18:3(9Z,12Z,15Z)); TG(24:1(15Z)/24:1(15Z)/18:4(6Z,9Z,12Z,15Z)); TG(24:1(15Z)/24:1(15Z)/20:4(8Z,11Z,14Z,17Z)); TG(24:1(15Z)/24:1(15Z)/20:5(5Z,8Z,11Z,14Z,17Z)); TG(24:1(15Z)/24:1(15Z)/22:5(7Z,10Z,13Z,16Z,19Z)); TG(24:1(15Z)/24:1(15Z)/22:6(4Z,7Z,10Z,13Z,16Z,19Z)); TG(24:1(15Z)/24:1(15Z)/O-18:0); TG(24:1(15Z)/18:2(9Z,12Z)/24:1(15Z)); TG(24:1(15Z)/18:2(9Z,12Z)/18:2(9Z,12Z)); TG(24:1(15Z)/18:2(9Z,12Z)/18:3(6Z,9Z,12Z)); TG(24:1(15Z)/18:2(9Z,12Z)/20:2n6); TG(24:1(15Z)/18:2(9Z,12Z)/20:3n6); TG(24:1(15Z)/18:2(9Z,12Z)/20:4(5Z,8Z,11Z,14Z)); TG(24:1(15Z)/18:2(9Z,12Z)/22:2(13Z,16Z)); TG(24:1(15Z)/18:2(9Z,12Z)/22:4(7Z,10Z,13Z,16Z)); TG(24:1(15Z)/18:2(9Z,12Z)/22:5(4Z,7Z,10Z,13Z,16Z)); TG(24:1(15Z)/18:2(9Z,12Z)/18:3(9Z,12Z,15Z)); TG(24:1(15Z)/18:2(9Z,12Z)/18:4(6Z,9Z,12Z,15Z)); TG(24:1(15Z)/18:2(9Z,12Z)/20:4(8Z,11Z,14Z,17Z)); TG(24:1(15Z)/18:2(9Z,12Z)/20:5(5Z,8Z,11Z,14Z,17Z)); TG(24:1(15Z)/18:2(9Z,12Z)/22:5(7Z,10Z,13Z,16Z,19Z)); TG(24:1(15Z)/18:2(9Z,12Z)/22:6(4Z,7Z,10Z,13Z,16Z,19Z)); TG(24:1(15Z)/18:2(9Z,12Z)/O-18:0); TG(24:1(15Z)/18:3(6Z,9Z,12Z)/24:1(15Z)); TG(24:1(15Z)/18:3(6Z,9Z,12Z)/18:2(9Z,12Z)); TG(24:1(15Z)/18:3(6Z,9Z,12Z)/18:3(6Z,9Z,12Z)); TG(24:1(15Z)/18:3(6Z,9Z,12Z)/20:2n6); TG(24:1(15Z)/18:3(6Z,9Z,12Z)/20:3n6); TG(24:1(15Z)/18:3(6Z,9Z,12Z)/20:4(5Z,8Z,11Z,14Z)); TG(24:1(15Z)/18:3(6Z,9Z,12Z)/22:2(13Z,16Z)); TG(24:1(15Z)/18:3(6Z,9Z,12Z)/22:4(7Z,10Z,13Z,16Z)); TG(24:1(15Z)/18:3(6Z,9Z,12Z)/22:5(4Z,7Z,10Z,13Z,16Z)); TG(24:1(15Z)/18:3(6Z,9Z,12Z)/18:3(9Z,12Z,15Z)); TG(24:1(15Z)/18:3(6Z,9Z,12Z)/18:4(6Z,9Z,12Z,15Z)); TG(24:1(15Z)/18:3(6Z,9Z,12Z)/20:4(8Z,11Z,14Z,17Z)); TG(24:1(15Z)/18:3(6Z,9Z,12Z)/20:5(5Z,8Z,11Z,14Z,17Z)); TG(24:1(15Z)/18:3(6Z,9Z,12Z)/22:5(7Z,10Z,13Z,16Z,19Z)); TG(24:1(15Z)/18:3(6Z,9Z,12Z)/22:6(4Z,7Z,10Z,13Z,16Z,19Z)); TG(24:1(15Z)/18:3(6Z,9Z,12Z)/O-18:0); TG(24:1(15Z)/20:2n6/24:1(15Z)); TG(24:1(15Z)/20:2n6/18:2(9Z,12Z)); TG(24:1(15Z)/20:2n6/18:3(6Z,9Z,12Z)); TG(24:1(15Z)/20:2n6/20:2n6); TG(24:1(15Z)/20:2n6/20:3n6); TG(24:1(15Z)/20:2n6/20:4(5Z,8Z,11Z,14Z)); TG(24:1(15Z)/20:2n6/22:2(13Z,16Z)); TG(24:1(15Z)/20:2n6/22:4(7Z,10Z,13Z,16Z)); TG(24:1(15Z)/20:2n6/22:5(4Z,7Z,10Z,13Z,16Z)); TG(24:1(15Z)/20:2n6/18:3(9Z,12Z,15Z)); TG(24:1(15Z)/20:2n6/18:4(6Z,9Z,12Z,15Z)); TG(24:1(15Z)/20:2n6/20:4(8Z,11Z,14Z,17Z)); TG(24:1(15Z)/20:2n6/20:5(5Z,8Z,11Z,14Z,17Z)); TG(24:1(15Z)/20:2n6/22:5(7Z,10Z,13Z,16Z,19Z)); TG(24:1(15Z)/20:2n6/22:6(4Z,7Z,10Z,13Z,16Z,19Z)); TG(24:1(15Z)/20:2n6/O-18:0); TG(24:1(15Z)/20:3n6/24:1(15Z)); TG(24:1(15Z)/20:3n6/18:2(9Z,12Z)); TG(24:1(15Z)/20:3n6/18:3(6Z,9Z,12Z)); TG(24:1(15Z)/20:3n6/20:2n6); TG(24:1(15Z)/20:3n6/20:3n6); TG(24:1(15Z)/20:3n6/20:4(5Z,8Z,11Z,14Z)); TG(24:1(15Z)/20:3n6/22:2(13Z,16Z)); TG(24:1(15Z)/20:3n6/22:4(7Z,10Z,13Z,16Z)); TG(24:1(15Z)/20:3n6/22:5(4Z,7Z,10Z,13Z,16Z)); TG(24:1(15Z)/20:3n6/18:3(9Z,12Z,15Z)); TG(24:1(15Z)/20:3n6/18:4(6Z,9Z,12Z,15Z)); TG(24:1(15Z)/20:3n6/20:4(8Z,11Z,14Z,17Z)); TG(24:1(15Z)/20:3n6/20:5(5Z,8Z,11Z,14Z,17Z)); TG(24:1(15Z)/20:3n6/22:5(7Z,10Z,13Z,16Z,19Z)); TG(24:1(15Z)/20:3n6/22:6(4Z,7Z,10Z,13Z,16Z,19Z)); TG(24:1(15Z)/20:3n6/O-18:0); TG(24:1(15Z)/20:4(5Z,8Z,11Z,14Z)/24:1(15Z)); TG(24:1(15Z)/20:4(5Z,8Z,11Z,14Z)/18:2(9Z,12Z)); TG(24:1(15Z)/20:4(5Z,8Z,11Z,14Z)/18:3(6Z,9Z,12Z)); TG(24:1(15Z)/20:4(5Z,8Z,11Z,14Z)/20:2n6); TG(24:1(15Z)/20:4(5Z,8Z,11Z,14Z)/20:3n6); TG(24:1(15Z)/20:4(5Z,8Z,11Z,14Z)/20:4(5Z,8Z,11Z,14Z)); TG(24:1(15Z)/20:4(5Z,8Z,11Z,14Z)/22:2(13Z,16Z)); TG(24:1(15Z)/20:4(5Z,8Z,11Z,14Z)/22:4(7Z,10Z,13Z,16Z)); TG(24:1(15Z)/20:4(5Z,8Z,11Z,14Z)/22:5(4Z,7Z,10Z,13Z,16Z)); TG(24:1(15Z)/20:4(5Z,8Z,11Z,14Z)/18:3(9Z,12Z,15Z)); TG(24:1(15Z)/20:4(5Z,8Z,11Z,14Z)/18:4(6Z,9Z,12Z,15Z)); TG(24:1(15Z)/20:4(5Z,8Z,11Z,14Z)/20:4(8Z,11Z,14Z,17Z)); TG(24:1(15Z)/20:4(5Z,8Z,11Z,14Z)/20:5(5Z,8Z,11Z,14Z,17Z)); TG(24:1(15Z)/20:4(5Z,8Z,11Z,14Z)/22:5(7Z,10Z,13Z,16Z,19Z)); TG(24:1(15Z)/20:4(5Z,8Z,11Z,14Z)/22:6(4Z,7Z,10Z,13Z,16Z,19Z)); TG(24:1(15Z)/20:4(5Z,8Z,11Z,14Z)/O-18:0); TG(24:1(15Z)/22:2(13Z,16Z)/24:1(15Z)); TG(24:1(15Z)/22:2(13Z,16Z)/18:2(9Z,12Z)); TG(24:1(15Z)/22:2(13Z,16Z)/18:3(6Z,9Z,12Z)); TG(24:1(15Z)/22:2(13Z,16Z)/20:2n6); TG(24:1(15Z)/22:2(13Z,16Z)/20:3n6); TG(24:1(15Z)/22:2(13Z,16Z)/20:4(5Z,8Z,11Z,14Z)); TG(24:1(15Z)/22:2(13Z,16Z)/22:2(13Z,16Z)); TG(24:1(15Z)/22:2(13Z,16Z)/22:4(7Z,10Z,13Z,16Z)); TG(24:1(15Z)/22:2(13Z,16Z)/22:5(4Z,7Z,10Z,13Z,16Z)); TG(24:1(15Z)/22:2(13Z,16Z)/18:3(9Z,12Z,15Z)); TG(24:1(15Z)/22:2(13Z,16Z)/18:4(6Z,9Z,12Z,15Z)); TG(24:1(15Z)/22:2(13Z,16Z)/20:4(8Z,11Z,14Z,17Z)); TG(24:1(15Z)/22:2(13Z,16Z)/20:5(5Z,8Z,11Z,14Z,17Z)); TG(24:1(15Z)/22:2(13Z,16Z)/22:5(7Z,10Z,13Z,16Z,19Z)); TG(24:1(15Z)/22:2(13Z,16Z)/22:6(4Z,7Z,10Z,13Z,16Z,19Z)); TG(24:1(15Z)/22:2(13Z,16Z)/O-18:0); TG(24:1(15Z)/22:4(7Z,10Z,13Z,16Z)/24:1(15Z)); TG(24:1(15Z)/22:4(7Z,10Z,13Z,16Z)/18:2(9Z,12Z)); TG(24:1(15Z)/22:4(7Z,10Z,13Z,16Z)/18:3(6Z,9Z,12Z)); TG(24:1(15Z)/22:4(7Z,10Z,13Z,16Z)/20:2n6); TG(24:1(15Z)/22:4(7Z,10Z,13Z,16Z)/20:3n6); TG(24:1(15Z)/22:4(7Z,10Z,13Z,16Z)/20:4(5Z,8Z,11Z,14Z)); TG(24:1(15Z)/22:4(7Z,10Z,13Z,16Z)/22:2(13Z,16Z)); TG(24:1(15Z)/22:4(7Z,10Z,13Z,16Z)/22:4(7Z,10Z,13Z,16Z)); TG(24:1(15Z)/22:4(7Z,10Z,13Z,16Z)/22:5(4Z,7Z,10Z,13Z,16Z)); TG(24:1(15Z)/22:4(7Z,10Z,13Z,16Z)/18:3(9Z,12Z,15Z)); TG(24:1(15Z)/22:4(7Z,10Z,13Z,16Z)/18:4(6Z,9Z,12Z,15Z)); TG(24:1(15Z)/22:4(7Z,10Z,13Z,16Z)/20:4(8Z,11Z,14Z,17Z)); TG(24:1(15Z)/22:4(7Z,10Z,13Z,16Z)/20:5(5Z,8Z,11Z,14Z,17Z)); TG(24:1(15Z)/22:4(7Z,10Z,13Z,16Z)/22:5(7Z,10Z,13Z,16Z,19Z)); TG(24:1(15Z)/22:4(7Z,10Z,13Z,16Z)/22:6(4Z,7Z,10Z,13Z,16Z,19Z)); TG(24:1(15Z)/22:4(7Z,10Z,13Z,16Z)/O-18:0); TG(24:1(15Z)/22:5(4Z,7Z,10Z,13Z,16Z)/24:1(15Z)); TG(24:1(15Z)/22:5(4Z,7Z,10Z,13Z,16Z)/18:2(9Z,12Z)); TG(24:1(15Z)/22:5(4Z,7Z,10Z,13Z,16Z)/18:3(6Z,9Z,12Z)); TG(24:1(15Z)/22:5(4Z,7Z,10Z,13Z,16Z)/20:2n6); TG(24:1(15Z)/22:5(4Z,7Z,10Z,13Z,16Z)/20:3n6); TG(24:1(15Z)/22:5(4Z,7Z,10Z,13Z,16Z)/20:4(5Z,8Z,11Z,14Z)); TG(24:1(15Z)/22:5(4Z,7Z,10Z,13Z,16Z)/22:2(13Z,16Z)); TG(24:1(15Z)/22:5(4Z,7Z,10Z,13Z,16Z)/22:4(7Z,10Z,13Z,16Z)); TG(24:1(15Z)/22:5(4Z,7Z,10Z,13Z,16Z)/22:5(4Z,7Z,10Z,13Z,16Z)); TG(24:1(15Z)/22:5(4Z,7Z,10Z,13Z,16Z)/18:3(9Z,12Z,15Z)); TG(24:1(15Z)/22:5(4Z,7Z,10Z,13Z,16Z)/18:4(6Z,9Z,12Z,15Z)); TG(24:1(15Z)/22:5(4Z,7Z,10Z,13Z,16Z)/20:4(8Z,11Z,14Z,17Z)); TG(24:1(15Z)/22:5(4Z,7Z,10Z,13Z,16Z)/20:5(5Z,8Z,11Z,14Z,17Z)); TG(24:1(15Z)/22:5(4Z,7Z,10Z,13Z,16Z)/22:5(7Z,10Z,13Z,16Z,19Z)); TG(24:1(15Z)/22:5(4Z,7Z,10Z,13Z,16Z)/22:6(4Z,7Z,10Z,13Z,16Z,19Z)); TG(24:1(15Z)/22:5(4Z,7Z,10Z,13Z,16Z)/O-18:0); TG(24:1(15Z)/18:3(9Z,12Z,15Z)/24:1(15Z)); TG(24:1(15Z)/18:3(9Z,12Z,15Z)/18:2(9Z,12Z)); TG(24:1(15Z)/18:3(9Z,12Z,15Z)/18:3(6Z,9Z,12Z)); TG(24:1(15Z)/18:3(9Z,12Z,15Z)/20:2n6); TG(24:1(15Z)/18:3(9Z,12Z,15Z)/20:3n6); TG(24:1(15Z)/18:3(9Z,12Z,15Z)/20:4(5Z,8Z,11Z,14Z)); TG(24:1(15Z)/18:3(9Z,12Z,15Z)/22:2(13Z,16Z)); TG(24:1(15Z)/18:3(9Z,12Z,15Z)/22:4(7Z,10Z,13Z,16Z)); TG(24:1(15Z)/18:3(9Z,12Z,15Z)/22:5(4Z,7Z,10Z,13Z,16Z)); TG(24:1(15Z)/18:3(9Z,12Z,15Z)/18:3(9Z,12Z,15Z)); TG(24:1(15Z)/18:3(9Z,12Z,15Z)/18:4(6Z,9Z,12Z,15Z)); TG(24:1(15Z)/18:3(9Z,12Z,15Z)/20:4(8Z,11Z,14Z,17Z)); TG(24:1(15Z)/18:3(9Z,12Z,15Z)/20:5(5Z,8Z,11Z,14Z,17Z)); TG(24:1(15Z)/18:3(9Z,12Z,15Z)/22:5(7Z,10Z,13Z,16Z,19Z)); TG(24:1(15Z)/18:3(9Z,12Z,15Z)/22:6(4Z,7Z,10Z,13Z,16Z,19Z)); TG(24:1(15Z)/18:3(9Z,12Z,15Z)/O-18:0); TG(24:1(15Z)/18:4(6Z,9Z,12Z,15Z)/24:1(15Z)); TG(24:1(15Z)/18:4(6Z,9Z,12Z,15Z)/18:2(9Z,12Z)); TG(24:1(15Z)/18:4(6Z,9Z,12Z,15Z)/18:3(6Z,9Z,12Z)); TG(24:1(15Z)/18:4(6Z,9Z,12Z,15Z)/20:2n6); TG(24:1(15Z)/18:4(6Z,9Z,12Z,15Z)/20:3n6); TG(24:1(15Z)/18:4(6Z,9Z,12Z,15Z)/20:4(5Z,8Z,11Z,14Z)); TG(24:1(15Z)/18:4(6Z,9Z,12Z,15Z)/22:2(13Z,16Z)); TG(24:1(15Z)/18:4(6Z,9Z,12Z,15Z)/22:4(7Z,10Z,13Z,16Z)); TG(24:1(15Z)/18:4(6Z,9Z,12Z,15Z)/22:5(4Z,7Z,10Z,13Z,16Z)); TG(24:1(15Z)/18:4(6Z,9Z,12Z,15Z)/18:3(9Z,12Z,15Z)); TG(24:1(15Z)/18:4(6Z,9Z,12Z,15Z)/18:4(6Z,9Z,12Z,15Z)); TG(24:1(15Z)/18:4(6Z,9Z,12Z,15Z)/20:4(8Z,11Z,14Z,17Z)); TG(24:1(15Z)/18:4(6Z,9Z,12Z,15Z)/20:5(5Z,8Z,11Z,14Z,17Z)); TG(24:1(15Z)/18:4(6Z,9Z,12Z,15Z)/22:5(7Z,10Z,13Z,16Z,19Z)); TG(24:1(15Z)/18:4(6Z,9Z,12Z,15Z)/22:6(4Z,7Z,10Z,13Z,16Z,19Z)); TG(24:1(15Z)/18:4(6Z,9Z,12Z,15Z)/O-18:0); TG(24:1(15Z)/20:4(8Z,11Z,14Z,17Z)/24:1(15Z)); TG(24:1(15Z)/20:4(8Z,11Z,14Z,17Z)/18:2(9Z,12Z)); TG(24:1(15Z)/20:4(8Z,11Z,14Z,17Z)/18:3(6Z,9Z,12Z)); TG(24:1(15Z)/20:4(8Z,11Z,14Z,17Z)/20:2n6); TG(24:1(15Z)/20:4(8Z,11Z,14Z,17Z)/20:3n6); TG(24:1(15Z)/20:4(8Z,11Z,14Z,17Z)/20:4(5Z,8Z,11Z,14Z)); TG(24:1(15Z)/20:4(8Z,11Z,14Z,17Z)/22:2(13Z,16Z)); TG(24:1(15Z)/20:4(8Z,11Z,14Z,17Z)/22:4(7Z,10Z,13Z,16Z)); TG(24:1(15Z)/20:4(8Z,11Z,14Z,17Z)/22:5(4Z,7Z,10Z,13Z,16Z)); TG(24:1(15Z)/20:4(8Z,11Z,14Z,17Z)/18:3(9Z,12Z,15Z)); TG(24:1(15Z)/20:4(8Z,11Z,14Z,17Z)/18:4(6Z,9Z,12Z,15Z)); TG(24:1(15Z)/20:4(8Z,11Z,14Z,17Z)/20:4(8Z,11Z,14Z,17Z)); TG(24:1(15Z)/20:4(8Z,11Z,14Z,17Z)/20:5(5Z,8Z,11Z,14Z,17Z)); TG(24:1(15Z)/20:4(8Z,11Z,14Z,17Z)/22:5(7Z,10Z,13Z,16Z,19Z)); TG(24:1(15Z)/20:4(8Z,11Z,14Z,17Z)/22:6(4Z,7Z,10Z,13Z,16Z,19Z)); TG(24:1(15Z)/20:4(8Z,11Z,14Z,17Z)/O-18:0); TG(24:1(15Z)/20:5(5Z,8Z,11Z,14Z,17Z)/24:1(15Z)); TG(24:1(15Z)/20:5(5Z,8Z,11Z,14Z,17Z)/18:2(9Z,12Z)); TG(24:1(15Z)/20:5(5Z,8Z,11Z,14Z,17Z)/18:3(6Z,9Z,12Z)); TG(24:1(15Z)/20:5(5Z,8Z,11Z,14Z,17Z)/20:2n6); TG(24:1(15Z)/20:5(5Z,8Z,11Z,14Z,17Z)/20:3n6); TG(24:1(15Z)/20:5(5Z,8Z,11Z,14Z,17Z)/20:4(5Z,8Z,11Z,14Z)); TG(24:1(15Z)/20:5(5Z,8Z,11Z,14Z,17Z)/22:2(13Z,16Z)); TG(24:1(15Z)/20:5(5Z,8Z,11Z,14Z,17Z)/22:4(7Z,10Z,13Z,16Z)); TG(24:1(15Z)/20:5(5Z,8Z,11Z,14Z,17Z)/22:5(4Z,7Z,10Z,13Z,16Z)); TG(24:1(15Z)/20:5(5Z,8Z,11Z,14Z,17Z)/18:3(9Z,12Z,15Z)); TG(24:1(15Z)/20:5(5Z,8Z,11Z,14Z,17Z)/18:4(6Z,9Z,12Z,15Z)); TG(24:1(15Z)/20:5(5Z,8Z,11Z,14Z,17Z)/20:4(8Z,11Z,14Z,17Z)); TG(24:1(15Z)/20:5(5Z,8Z,11Z,14Z,17Z)/20:5(5Z,8Z,11Z,14Z,17Z)); TG(24:1(15Z)/20:5(5Z,8Z,11Z,14Z,17Z)/22:5(7Z,10Z,13Z,16Z,19Z)); TG(24:1(15Z)/20:5(5Z,8Z,11Z,14Z,17Z)/22:6(4Z,7Z,10Z,13Z,16Z,19Z)); TG(24:1(15Z)/20:5(5Z,8Z,11Z,14Z,17Z)/O-18:0); TG(24:1(15Z)/22:5(7Z,10Z,13Z,16Z,19Z)/24:1(15Z)); TG(24:1(15Z)/22:5(7Z,10Z,13Z,16Z,19Z)/18:2(9Z,12Z)); TG(24:1(15Z)/22:5(7Z,10Z,13Z,16Z,19Z)/18:3(6Z,9Z,12Z)); TG(24:1(15Z)/22:5(7Z,10Z,13Z,16Z,19Z)/20:2n6); TG(24:1(15Z)/22:5(7Z,10Z,13Z,16Z,19Z)/20:3n6); TG(24:1(15Z)/22:5(7Z,10Z,13Z,16Z,19Z)/20:4(5Z,8Z,11Z,14Z)); TG(24:1(15Z)/22:5(7Z,10Z,13Z,16Z,19Z)/22:2(13Z,16Z)); TG(24:1(15Z)/22:5(7Z,10Z,13Z,16Z,19Z)/22:4(7Z,10Z,13Z,16Z)); TG(24:1(15Z)/22:5(7Z,10Z,13Z,16Z,19Z)/22:5(4Z,7Z,10Z,13Z,16Z)); TG(24:1(15Z)/22:5(7Z,10Z,13Z,16Z,19Z)/18:3(9Z,12Z,15Z)); TG(24:1(15Z)/22:5(7Z,10Z,13Z,16Z,19Z)/18:4(6Z,9Z,12Z,15Z)); TG(24:1(15Z)/22:5(7Z,10Z,13Z,16Z,19Z)/20:4(8Z,11Z,14Z,17Z)); TG(24:1(15Z)/22:5(7Z,10Z,13Z,16Z,19Z)/20:5(5Z,8Z,11Z,14Z,17Z)); TG(24:1(15Z)/22:5(7Z,10Z,13Z,16Z,19Z)/22:5(7Z,10Z,13Z,16Z,19Z)); TG(24:1(15Z)/22:5(7Z,10Z,13Z,16Z,19Z)/22:6(4Z,7Z,10Z,13Z,16Z,19Z)); TG(24:1(15Z)/22:5(7Z,10Z,13Z,16Z,19Z)/O-18:0); TG(24:1(15Z)/22:6(4Z,7Z,10Z,13Z,16Z,19Z)/24:1(15Z)); TG(24:1(15Z)/22:6(4Z,7Z,10Z,13Z,16Z,19Z)/18:2(9Z,12Z)); TG(24:1(15Z)/22:6(4Z,7Z,10Z,13Z,16Z,19Z)/18:3(6Z,9Z,12Z)); TG(24:1(15Z)/22:6(4Z,7Z,10Z,13Z,16Z,19Z)/20:2n6); TG(24:1(15Z)/22:6(4Z,7Z,10Z,13Z,16Z,19Z)/20:3n6); TG(24:1(15Z)/22:6(4Z,7Z,10Z,13Z,16Z,19Z)/20:4(5Z,8Z,11Z,14Z)); TG(24:1(15Z)/22:6(4Z,7Z,10Z,13Z,16Z,19Z)/22:2(13Z,16Z)); TG(24:1(15Z)/22:6(4Z,7Z,10Z,13Z,16Z,19Z)/22:4(7Z,10Z,13Z,16Z)); TG(24:1(15Z)/22:6(4Z,7Z,10Z,13Z,16Z,19Z)/22:5(4Z,7Z,10Z,13Z,16Z)); TG(24:1(15Z)/22:6(4Z,7Z,10Z,13Z,16Z,19Z)/18:3(9Z,12Z,15Z)); TG(24:1(15Z)/22:6(4Z,7Z,10Z,13Z,16Z,19Z)/18:4(6Z,9Z,12Z,15Z)); TG(24:1(15Z)/22:6(4Z,7Z,10Z,13Z,16Z,19Z)/20:4(8Z,11Z,14Z,17Z)); TG(24:1(15Z)/22:6(4Z,7Z,10Z,13Z,16Z,19Z)/20:5(5Z,8Z,11Z,14Z,17Z)); TG(24:1(15Z)/22:6(4Z,7Z,10Z,13Z,16Z,19Z)/22:5(7Z,10Z,13Z,16Z,19Z)); TG(24:1(15Z)/22:6(4Z,7Z,10Z,13Z,16Z,19Z)/22:6(4Z,7Z,10Z,13Z,16Z,19Z)); TG(24:1(15Z)/22:6(4Z,7Z,10Z,13Z,16Z,19Z)/O-18:0); TG(24:1(15Z)/O-18:0/24:1(15Z)); TG(24:1(15Z)/O-18:0/18:2(9Z,12Z)); TG(24:1(15Z)/O-18:0/18:3(6Z,9Z,12Z)); TG(24:1(15Z)/O-18:0/20:2n6); TG(24:1(15Z)/O-18:0/20:3n6); TG(24:1(15Z)/O-18:0/20:4(5Z,8Z,11Z,14Z)); TG(24:1(15Z)/O-18:0/22:2(13Z,16Z)); TG(24:1(15Z)/O-18:0/22:4(7Z,10Z,13Z,16Z)); TG(24:1(15Z)/O-18:0/22:5(4Z,7Z,10Z,13Z,16Z)); TG(24:1(15Z)/O-18:0/18:3(9Z,12Z,15Z)); TG(24:1(15Z)/O-18:0/18:4(6Z,9Z,12Z,15Z)); TG(24:1(15Z)/O-18:0/20:4(8Z,11Z,14Z,17Z)); TG(24:1(15Z)/O-18:0/20:5(5Z,8Z,11Z,14Z,17Z)); TG(24:1(15Z)/O-18:0/22:5(7Z,10Z,13Z,16Z,19Z)); TG(24:1(15Z)/O-18:0/22:6(4Z,7Z,10Z,13Z,16Z,19Z)); TG(18:2(9Z,12Z)/14:0/18:3(6Z,9Z,12Z)); TG(18:2(9Z,12Z)/14:0/20:2n6); TG(18:2(9Z,12Z)/14:0/20:3n6); TG(18:2(9Z,12Z)/14:0/22:2(13Z,16Z)); TG(18:2(9Z,12Z)/14:0/22:4(7Z,10Z,13Z,16Z)); TG(18:2(9Z,12Z)/14:0/22:5(4Z,7Z,10Z,13Z,16Z)); TG(18:2(9Z,12Z)/14:0/18:4(6Z,9Z,12Z,15Z)); TG(18:2(9Z,12Z)/14:0/20:4(8Z,11Z,14Z,17Z)); TG(18:2(9Z,12Z)/14:0/20:5(5Z,8Z,11Z,14Z,17Z)); TG(18:2(9Z,12Z)/14:0/22:5(7Z,10Z,13Z,16Z,19Z)); TG(18:2(9Z,12Z)/14:0/22:6(4Z,7Z,10Z,13Z,16Z,19Z))